Peroxisome - Chitinophaga sp. XS-30
KEGG pathway chit04146
Organism: Chitinophaga sp. XS-30 (Prokaryotes > Bacteria > Bacteroidota > Chitinophaga)
Genes are placed on KEGG's reference pathway by orthology. The organism may not use every step.
Class: Cellular Processes > Transport and catabolism

Peroxisomes are essential organelles that play a key role in redox signalling and lipid homeostasis. They contribute to many crucial metabolic processes such as fatty acid oxidation, biosynthesis of ether lipids and free radical detoxification. The biogenesis of peroxisomes starts with the early peroxins PEX3, PEX16 and PEX19 and proceeds via several steps. The import of membrane proteins into peroxisomes needs PEX19 for recognition, targeting and insertion via docking at PEX3. Matrix proteins in the cytosol are recognized by peroxisomal targeting signals (PTS) and transported to the docking complex at the peroxisomal membrane. Peroxisomes' deficiencies lead to severe and often fatal inherited peroxisomal disorders (PD). PDs are usually classified in two groups. The first group is disorders of peroxisome biogenesis which include Zellweger syndrome, and the second group is single peroxisomal enzyme deficiencies.

Genes
FW415_06960: long-chain fatty acid--CoA ligase [K01897; EC 6.2.1.3]
FW415_18290: long-chain fatty acid--CoA ligase [K01897; EC 6.2.1.3]
FW415_09030: NADP-dependent isocitrate dehydrogenase [K00031; EC 1.1.1.42]
FW415_09035: NADP-dependent isocitrate dehydrogenase [K00031; EC 1.1.1.42]
FW415_13890: hydroxymethylglutaryl-CoA lyase [K01640; EC 4.1.3.4]
FW415_01630: superoxide dismutase [K04564; EC 1.15.1.1]
FW415_02450: superoxide dismutase [K04564; EC 1.15.1.1]
